4-hydroxymandelate degradation in Nostoc punctiforme
Subsystem of Nostoc-punctiforme (paromita98/RECONSTRUCTION-OF-GENOME-SCALE-METABOLIC-MODEL), a genome-scale metabolic model of Nostoc punctiforme. It holds 7 reactions and 6 genes.

1. benzoylformate carboxy-lyase (benzaldehyde-forming) (rxn01294_c0), EC 4.1.1.7
   H+ + Benzoylformate -> CO2 + Benzaldehyde  (cytosol)
   KEGG R01764; MetaNetX MNXR107162

2. 4-Hydroxybenzoylformate carboxy-lyase (rxn01933_c0), EC 4.1.1.7
   H+ + 4-Hydroxybenzoylformate -> CO2 + p-Hydroxybenzaldehyde  (cytosol)
   KEGG R02672; MetaNetX MNXR107657

3. 4-hydroxybenzaldehyde:NAD+ oxidoreductase (rxn00957_c0), EC 1.2.1.28
   H2O + NAD + p-Hydroxybenzaldehyde <-> 2 H+ + NADH + 4-Hydroxybenzoate  (cytosol)
   Genes: NC_010628_1_1438448_1439881
   KEGG R01293; MetaNetX MNXR105209

4. 4-hydroxybenzoate,NADPH:oxygen oxidoreductase (3-hydroxylating) (rxn00962_c0), EC 1.14.13.2
   H+ + O2 + NADPH + 4-Hydroxybenzoate -> H2O + NADP + Protocatechuate  (cytosol)
   Genes: NC_010628_1_3399157_3397883 or NC_010628_1_4712527_4713864 or NC_010628_1_4714394_4715731 or NC_010628_1_4839132_4837792 or NC_010628_1_5487268_5485949
   KEGG R01298; MetaNetX MNXR95009

5. mandelate racemase (rxn02688_c0), EC 5.1.2.2
   (S)-Mandelate <-> (R)-Mandelate  (cytosol)
   KEGG R03791; MetaNetX MNXR108427

6. (S)-4-Hydroxymandelate racemase (rxn02904_c0), EC 5.1.2.2
   (S)-4-Hydroxymandelate <-> (R)-4-Hydroxymandelate  (cytosol)
   KEGG R04161; MetaNetX MNXR108699

7. 3-hydroxybenzaldehyde:NAD+ oxidoreductase (rxn07482_c0), EC 1.2.1.28
   H2O + NAD + 3-Hydroxybenzaldehyde <-> 2 H+ + NADH + 3-Hydroxybenzoate  (cytosol)
   Genes: NC_010628_1_1438448_1439881
   KEGG R07667; MetaNetX MNXR111262